BPE_RA3 (Devlin-Moyer/macaw): Starch and sucrose metabolism
Organism: an organism or community that the file does not name
9 reactions and 7 genes.

- Maltose <=> alpha,alpha-Trehalose in the system. Maltose alpha-D-glucosylmutase (EC 5.4.99.16), encoded by BP1329.
- H2O + 1-alpha-D-[(1->4)-alpha-D-Glucosyl](n-1)-alpha-D-glucopyranoside <=> alpha,alpha-Trehalose + Maltodextrin in the system. 4-alpha-D-[(1->4)-alpha-D-glucano]trehalose glucanohydrolase (trehalose-producing) (EC 3.2.1.141), encoded by BP1326.
- Maltodextrin <=> 1-alpha-D-[(1->4)-alpha-D-Glucosyl](n-1)-alpha-D-glucopyranoside in the system. maltodextrin 1-alpha-D-glucosylmutase (EC 5.4.99.15), encoded by BP1323.
- H2O + Maltodextrin <=> Maltose in the system. maltodextrin maltohydrolase (EC 3.2.1.1, 3.2.1.2, 3.2.1.133), encoded by BP1329.
- Starch <=> Maltose + Dextrin in the system. 1,4-alpha-D-Glucan maltohydrolase (EC 3.2.1.1, 3.2.1.2, 3.2.1.133), encoded by BP1329.
- Amylose <=> Starch in the system. 1,4-alpha-D-Glucan:1,4-alpha-D-glucan 6-alpha-D-(1,4-alpha-D-glucano)-transferase (EC 2.4.1.18), encoded by BP1328.
- Orthophosphate + Starch <=> D-Glucose 1-phosphate + Amylose in the system. 1,4-alpha-D-Glucan:orthophosphate alpha-D-glucosyltransferase (EC 2.4.1.1), encoded by BP1327.
- D-Glucose 1-phosphate <=> D-Glucose 6-phosphate in the system. alpha-D-glucose 1,6-phosphomutase (EC 5.4.2.2, 5.4.2.5), encoded by BP3141 or BP1970.
- Starch + n C00001 <=> (n+1) C01935 in the system. R11261 (EC 3.2.1.68), encoded by BP1327.

Genes: BP1329, BP1323, BP1328, BP1327, BP3141, BP1970, BP1326